modelPP_COL (edkerk/pcSecYeastSpecies): Reactions with no subsystem (part 108 of 117)
Organism: Komagataella phaffii GS115
18080 reactions and 849 genes.

reaction | equation | compartment | EC | gene rule | PMID
PAS_chr1-3_0300 Misfolding | PAS_chr1-3_0300_folding -> PAS_chr1-3_0300_misfolding | cytoplasm | - | - | -
PAS_chr1-3_0300 Misfolding | PAS_chr1-3_0300_misfolding -> PAS_chr1-3_0300_subunit | cytoplasm | - | - | -
r_PAS_chr1-3_0300_subunit_degradation | 178 H2O + 178 ATP + PAS_chr1-3_0300_subunit -> 178 H+ + 178 Phosphate + L-Glutamine + 4 L-Glutamate + 178 ADP + 7 L-Methionine + 10 L-Serine + 14 L-Alanine + 5 L-Aspartate + 17 Glycine + 8 L-Asparagine + 9 L-Arginine + 2 L-Tryptophan + 3 L-Phenylalanine + 12 L-Lysine + 2 L-Tyrosine + 3 L-Threonine + 2 L-Cysteine + 9 L-Leucine + 15 L-Valine + 7 L-Proline + 8 L-Isoleucine | cytoplasm | - | - | -
PAS_chr1-4_0063 folding into c | PAS_chr1-4_0063_peptide -> PAS_chr1-4_0063_folding | cytoplasm | - | - | -
PAS_chr1-4_0063 Misfolding | PAS_chr1-4_0063_folding -> PAS_chr1-4_0063_misfolding | cytoplasm | - | - | -
PAS_chr1-4_0063 Misfolding | PAS_chr1-4_0063_misfolding -> PAS_chr1-4_0063_subunit | cytoplasm | - | - | -
r_PAS_chr1-4_0063_subunit_degradation | 410 H2O + 410 ATP + PAS_chr1-4_0063_subunit -> 410 H+ + 410 Phosphate + 5 L-Glutamine + 13 L-Glutamate + 410 ADP + 5 L-Methionine + 39 L-Serine + 23 L-Alanine + 24 L-Aspartate + 19 Glycine + 10 L-Asparagine + 11 L-Arginine + 11 L-Tryptophan + 9 L-Phenylalanine + 23 L-Lysine + 5 L-Tyrosine + 22 L-Threonine + 5 L-Cysteine + 31 L-Leucine + 9 L-Histidine + 27 L-Valine + 9 L-Proline + 17 L-Isoleucine | cytoplasm | - | - | -
PAS_chr1-4_0117 folding into c | PAS_chr1-4_0117_peptide -> PAS_chr1-4_0117_folding | cytoplasm | - | - | -
PAS_chr1-4_0117 Misfolding | PAS_chr1-4_0117_folding -> PAS_chr1-4_0117_misfolding | cytoplasm | - | - | -
PAS_chr1-4_0117 Misfolding | PAS_chr1-4_0117_misfolding -> PAS_chr1-4_0117_subunit | cytoplasm | - | - | -
r_PAS_chr1-4_0117_subunit_degradation | 254 H2O + 254 ATP + PAS_chr1-4_0117_subunit -> 254 H+ + 254 Phosphate + 5 L-Glutamine + 7 L-Glutamate + 254 ADP + 6 L-Methionine + 12 L-Serine + 15 L-Alanine + 18 L-Aspartate + 13 Glycine + 8 L-Asparagine + 9 L-Arginine + 2 L-Tryptophan + 5 L-Phenylalanine + 16 L-Lysine + 10 L-Tyrosine + 13 L-Threonine + L-Cysteine + 22 L-Leucine + 6 L-Histidine + 15 L-Valine + 5 L-Proline + 9 L-Isoleucine | cytoplasm | - | - | -
PAS_chr1-4_0235 folding into c | PAS_chr1-4_0235_peptide -> PAS_chr1-4_0235_folding | cytoplasm | - | - | -
PAS_chr1-4_0235 Misfolding | PAS_chr1-4_0235_folding -> PAS_chr1-4_0235_misfolding | cytoplasm | - | - | -
PAS_chr1-4_0235 Misfolding | PAS_chr1-4_0235_misfolding -> PAS_chr1-4_0235_subunit | cytoplasm | - | - | -
r_PAS_chr1-4_0235_subunit_degradation | 87 H2O + 87 ATP + PAS_chr1-4_0235_subunit -> 87 H+ + 87 Phosphate + L-Glutamine + 5 L-Glutamate + 87 ADP + 3 L-Methionine + 4 L-Serine + 2 L-Alanine + 4 L-Aspartate + 5 Glycine + 2 L-Asparagine + 10 L-Arginine + L-Phenylalanine + 4 L-Lysine + 6 L-Threonine + L-Cysteine + 6 L-Leucine + 9 L-Valine + 2 L-Proline + 3 L-Isoleucine | cytoplasm | - | - | -
PAS_chr1-4_0239 folding into c | PAS_chr1-4_0239_peptide -> PAS_chr1-4_0239_folding | cytoplasm | - | - | -
PAS_chr1-4_0239 Misfolding | PAS_chr1-4_0239_folding -> PAS_chr1-4_0239_misfolding | cytoplasm | - | - | -
PAS_chr1-4_0239 Misfolding | PAS_chr1-4_0239_misfolding -> PAS_chr1-4_0239_subunit | cytoplasm | - | - | -
r_PAS_chr1-4_0239_subunit_degradation | 161 H2O + 161 ATP + PAS_chr1-4_0239_subunit -> 161 H+ + 161 Phosphate + 7 L-Glutamine + 8 L-Glutamate + 161 ADP + 2 L-Methionine + 8 L-Serine + 6 L-Alanine + 3 L-Aspartate + 9 Glycine + 5 L-Asparagine + 10 L-Arginine + 7 L-Phenylalanine + 15 L-Lysine + L-Tyrosine + 8 L-Threonine + 4 L-Cysteine + 6 L-Leucine + 3 L-Histidine + 8 L-Valine + 5 L-Proline + 10 L-Isoleucine | cytoplasm | - | - | -
PAS_chr1-4_0262 folding into c | PAS_chr1-4_0262_peptide -> PAS_chr1-4_0262_folding | cytoplasm | - | - | -
PAS_chr1-4_0262 Misfolding | PAS_chr1-4_0262_folding -> PAS_chr1-4_0262_misfolding | cytoplasm | - | - | -
PAS_chr1-4_0262 Misfolding | PAS_chr1-4_0262_misfolding -> PAS_chr1-4_0262_subunit | cytoplasm | - | - | -
r_PAS_chr1-4_0262_subunit_degradation | 434 H2O + 434 ATP + PAS_chr1-4_0262_subunit -> 434 H+ + 434 Phosphate + 14 L-Glutamine + 19 L-Glutamate + 434 ADP + 9 L-Methionine + 19 L-Serine + 19 L-Alanine + 24 L-Aspartate + 17 Glycine + 20 L-Asparagine + 20 L-Arginine + 5 L-Tryptophan + 11 L-Phenylalanine + 25 L-Lysine + 19 L-Tyrosine + 6 L-Threonine + 2 L-Cysteine + 35 L-Leucine + 11 L-Histidine + 23 L-Valine + 13 L-Proline + 24 L-Isoleucine | cytoplasm | - | - | -
PAS_chr1-4_0275 folding into c | PAS_chr1-4_0275_peptide -> PAS_chr1-4_0275_folding | cytoplasm | - | - | -
PAS_chr1-4_0275 Misfolding | PAS_chr1-4_0275_folding -> PAS_chr1-4_0275_misfolding | cytoplasm | - | - | -
PAS_chr1-4_0275 Misfolding | PAS_chr1-4_0275_misfolding -> PAS_chr1-4_0275_subunit | cytoplasm | - | - | -
r_PAS_chr1-4_0275_subunit_degradation | 139 H2O + 139 ATP + PAS_chr1-4_0275_subunit -> 139 H+ + 139 Phosphate + 2 L-Glutamine + 6 L-Glutamate + 139 ADP + 4 L-Methionine + 9 L-Serine + 5 L-Alanine + L-Aspartate + 10 Glycine + 6 L-Asparagine + 8 L-Arginine + L-Tryptophan + 4 L-Phenylalanine + 11 L-Lysine + 5 L-Tyrosine + 6 L-Threonine + 4 L-Leucine + 3 L-Histidine + 12 L-Valine + 3 L-Proline + 8 L-Isoleucine | cytoplasm | - | - | -
PAS_chr1-4_0352 folding into c | PAS_chr1-4_0352_peptide -> PAS_chr1-4_0352_folding | cytoplasm | - | - | -
PAS_chr1-4_0352 Misfolding | PAS_chr1-4_0352_folding -> PAS_chr1-4_0352_misfolding | cytoplasm | - | - | -
PAS_chr1-4_0352 Misfolding | PAS_chr1-4_0352_misfolding -> PAS_chr1-4_0352_subunit | cytoplasm | - | - | -
r_PAS_chr1-4_0352_subunit_degradation | 241 H2O + 241 ATP + PAS_chr1-4_0352_subunit -> 241 H+ + 241 Phosphate + 7 L-Glutamine + 10 L-Glutamate + 241 ADP + 2 L-Methionine + 11 L-Serine + 21 L-Alanine + 4 L-Aspartate + 12 Glycine + 6 L-Asparagine + 17 L-Arginine + 7 L-Phenylalanine + 21 L-Lysine + 3 L-Tyrosine + 14 L-Threonine + L-Cysteine + 18 L-Leucine + 5 L-Histidine + 13 L-Valine + 7 L-Proline + 8 L-Isoleucine | cytoplasm | - | - | -
PAS_chr1-4_0353 folding into c | PAS_chr1-4_0353_peptide -> PAS_chr1-4_0353_folding | cytoplasm | - | - | -
PAS_chr1-4_0353 Misfolding | PAS_chr1-4_0353_folding -> PAS_chr1-4_0353_misfolding | cytoplasm | - | - | -
PAS_chr1-4_0353 Misfolding | PAS_chr1-4_0353_misfolding -> PAS_chr1-4_0353_subunit | cytoplasm | - | - | -
r_PAS_chr1-4_0353_subunit_degradation | 195 H2O + 195 ATP + PAS_chr1-4_0353_subunit -> 195 H+ + 195 Phosphate + 10 L-Glutamine + 8 L-Glutamate + 195 ADP + 2 L-Methionine + 9 L-Serine + 14 L-Alanine + 10 L-Aspartate + 13 Glycine + 8 L-Asparagine + 13 L-Arginine + L-Tryptophan + 5 L-Phenylalanine + 9 L-Lysine + 5 L-Tyrosine + 6 L-Threonine + L-Cysteine + 13 L-Leucine + 3 L-Histidine + 9 L-Valine + 6 L-Proline + 6 L-Isoleucine | cytoplasm | - | - | -
PAS_chr1-4_0412 folding into c | PAS_chr1-4_0412_peptide -> PAS_chr1-4_0412_folding | cytoplasm | - | - | -
PAS_chr1-4_0412 Misfolding | PAS_chr1-4_0412_folding -> PAS_chr1-4_0412_misfolding | cytoplasm | - | - | -
PAS_chr1-4_0412 Misfolding | PAS_chr1-4_0412_misfolding -> PAS_chr1-4_0412_subunit | cytoplasm | - | - | -
r_PAS_chr1-4_0412_subunit_degradation | 101 H2O + 101 ATP + PAS_chr1-4_0412_subunit -> 101 H+ + 101 Phosphate + 5 L-Glutamine + 3 L-Glutamate + 101 ADP + 2 L-Methionine + 4 L-Serine + 5 L-Alanine + 4 L-Aspartate + 2 Glycine + 2 L-Asparagine + 5 L-Arginine + 3 L-Phenylalanine + 14 L-Lysine + 3 L-Tyrosine + 7 L-Threonine + 7 L-Leucine + 7 L-Valine + 3 L-Proline + 3 L-Isoleucine | cytoplasm | - | - | -
PAS_chr1-4_0422 folding into c | PAS_chr1-4_0422_peptide -> PAS_chr1-4_0422_folding | cytoplasm | - | - | -
PAS_chr1-4_0422 Misfolding | PAS_chr1-4_0422_folding -> PAS_chr1-4_0422_misfolding | cytoplasm | - | - | -
PAS_chr1-4_0422 Misfolding | PAS_chr1-4_0422_misfolding -> PAS_chr1-4_0422_subunit | cytoplasm | - | - | -
r_PAS_chr1-4_0422_subunit_degradation | 250 H2O + 250 ATP + PAS_chr1-4_0422_subunit -> 250 H+ + 250 Phosphate + 8 L-Glutamine + 18 L-Glutamate + 250 ADP + 3 L-Methionine + 13 L-Serine + 14 L-Alanine + 9 L-Aspartate + 13 Glycine + 3 L-Asparagine + 21 L-Arginine + 7 L-Phenylalanine + 19 L-Lysine + 7 L-Tyrosine + 8 L-Threonine + 19 L-Leucine + 4 L-Histidine + 10 L-Valine + 7 L-Proline + 11 L-Isoleucine | cytoplasm | - | - | -
PAS_chr1-4_0461 folding into c | PAS_chr1-4_0461_peptide -> PAS_chr1-4_0461_folding | cytoplasm | - | - | -
PAS_chr1-4_0461 Misfolding | PAS_chr1-4_0461_folding -> PAS_chr1-4_0461_misfolding | cytoplasm | - | - | -
PAS_chr1-4_0461 Misfolding | PAS_chr1-4_0461_misfolding -> PAS_chr1-4_0461_subunit | cytoplasm | - | - | -
r_PAS_chr1-4_0461_subunit_degradation | 514 H2O + 514 ATP + PAS_chr1-4_0461_subunit -> 514 H+ + 514 Phosphate + 18 L-Glutamine + 27 L-Glutamate + 514 ADP + 16 L-Methionine + 19 L-Serine + 20 L-Alanine + 26 L-Aspartate + 25 Glycine + 19 L-Asparagine + 20 L-Arginine + 3 L-Tryptophan + 15 L-Phenylalanine + 33 L-Lysine + 12 L-Tyrosine + 27 L-Threonine + 5 L-Cysteine + 31 L-Leucine + 7 L-Histidine + 36 L-Valine + 9 L-Proline + 29 L-Isoleucine | cytoplasm | - | - | -
PAS_chr1-4_0471 folding into c | PAS_chr1-4_0471_peptide -> PAS_chr1-4_0471_folding | cytoplasm | - | - | -
PAS_chr1-4_0471 Misfolding | PAS_chr1-4_0471_folding -> PAS_chr1-4_0471_misfolding | cytoplasm | - | - | -
PAS_chr1-4_0471 Misfolding | PAS_chr1-4_0471_misfolding -> PAS_chr1-4_0471_subunit | cytoplasm | - | - | -
r_PAS_chr1-4_0471_subunit_degradation | 341 H2O + 341 ATP + PAS_chr1-4_0471_subunit -> 341 H+ + 341 Phosphate + 6 L-Glutamine + 29 L-Glutamate + 341 ADP + 4 L-Methionine + 16 L-Serine + 33 L-Alanine + 14 L-Aspartate + 11 Glycine + 15 L-Asparagine + 13 L-Arginine + 6 L-Tryptophan + 10 L-Phenylalanine + 10 L-Lysine + 7 L-Tyrosine + 13 L-Threonine + 2 L-Cysteine + 17 L-Leucine + 4 L-Histidine + 19 L-Valine + 17 L-Proline + 18 L-Isoleucine | cytoplasm | - | - | -
PAS_chr1-4_0490_Post_translation_PSTA_sec_RAC_complex | PAS_chr1-4_0490_peptide -> PAS_chr1-4_0490_translocate_1 | cytoplasm | - | - | -
PAS_chr1-4_0490_Post_translation_PSTA_sec_Ssa1_Ydj1_Snl1_complex | H2O + ATP + PAS_chr1-4_0490_translocate_1 -> H+ + Phosphate + ADP + PAS_chr1-4_0490_translocate_2 | cytoplasm | - | - | -
PAS_chr1-4_0490_Post_translation_PSTA_sec_SEC61SEC63C_complex | PAS_chr1-4_0490_translocate_2 -> PAS_chr1-4_0490_translocate_3 | cytoplasm | - | - | -
PAS_chr1-4_0491 folding into c | PAS_chr1-4_0491_peptide -> PAS_chr1-4_0491_folding | cytoplasm | - | - | -
PAS_chr1-4_0491 Misfolding | PAS_chr1-4_0491_folding -> PAS_chr1-4_0491_misfolding | cytoplasm | - | - | -
PAS_chr1-4_0491 Misfolding | PAS_chr1-4_0491_misfolding -> PAS_chr1-4_0491_subunit | cytoplasm | - | - | -
r_PAS_chr1-4_0491_subunit_degradation | 188 H2O + 188 ATP + PAS_chr1-4_0491_subunit -> 188 H+ + 188 Phosphate + 11 L-Glutamate + 188 ADP + 6 L-Methionine + 8 L-Serine + 9 L-Alanine + 2 L-Aspartate + 12 Glycine + 7 L-Asparagine + 13 L-Arginine + 6 L-Phenylalanine + 15 L-Lysine + 5 L-Tyrosine + 6 L-Threonine + L-Cysteine + 15 L-Leucine + 3 L-Histidine + 14 L-Valine + 7 L-Proline + 6 L-Isoleucine | cytoplasm | - | - | -
PAS_chr1-4_0504 folding into c | PAS_chr1-4_0504_peptide -> PAS_chr1-4_0504_folding | cytoplasm | - | - | -
PAS_chr1-4_0504 Misfolding | PAS_chr1-4_0504_folding -> PAS_chr1-4_0504_misfolding | cytoplasm | - | - | -
PAS_chr1-4_0504 Misfolding | PAS_chr1-4_0504_misfolding -> PAS_chr1-4_0504_subunit | cytoplasm | - | - | -
r_PAS_chr1-4_0504_subunit_degradation | 72 H2O + 72 ATP + PAS_chr1-4_0504_subunit -> 72 H+ + 72 Phosphate + 3 L-Glutamine + 2 L-Glutamate + 72 ADP + 2 L-Methionine + 4 L-Serine + 3 L-Alanine + L-Aspartate + 5 Glycine + 3 L-Asparagine + 8 L-Arginine + L-Tryptophan + 3 L-Phenylalanine + 3 L-Lysine + 3 L-Tyrosine + 4 L-Cysteine + 2 L-Leucine + 4 L-Histidine + 2 L-Valine + L-Proline + 3 L-Isoleucine | cytoplasm | - | - | -
PAS_chr1-4_0507 folding into c | PAS_chr1-4_0507_peptide -> PAS_chr1-4_0507_folding | cytoplasm | - | - | -
PAS_chr1-4_0507 Misfolding | PAS_chr1-4_0507_folding -> PAS_chr1-4_0507_misfolding | cytoplasm | - | - | -
PAS_chr1-4_0507 Misfolding | PAS_chr1-4_0507_misfolding -> PAS_chr1-4_0507_subunit | cytoplasm | - | - | -
r_PAS_chr1-4_0507_subunit_degradation | 562 H2O + 562 ATP + PAS_chr1-4_0507_subunit -> 562 H+ + 562 Phosphate + 20 L-Glutamine + 41 L-Glutamate + 562 ADP + 8 L-Methionine + 43 L-Serine + 20 L-Alanine + 27 L-Aspartate + 18 Glycine + 21 L-Asparagine + 30 L-Arginine + L-Tryptophan + 18 L-Phenylalanine + 30 L-Lysine + 20 L-Tyrosine + 20 L-Threonine + 7 L-Cysteine + 39 L-Leucine + 14 L-Histidine + 20 L-Valine + 17 L-Proline + 20 L-Isoleucine | cytoplasm | - | - | -
PAS_chr1-4_0521 folding into c | PAS_chr1-4_0521_peptide -> PAS_chr1-4_0521_folding | cytoplasm | - | - | -
PAS_chr1-4_0521 Misfolding | PAS_chr1-4_0521_folding -> PAS_chr1-4_0521_misfolding | cytoplasm | - | - | -
PAS_chr1-4_0521 Misfolding | PAS_chr1-4_0521_misfolding -> PAS_chr1-4_0521_subunit | cytoplasm | - | - | -
r_PAS_chr1-4_0521_subunit_degradation | 889 H2O + 889 ATP + PAS_chr1-4_0521_subunit -> 889 H+ + 889 Phosphate + 28 L-Glutamine + 81 L-Glutamate + 889 ADP + 19 L-Methionine + 56 L-Serine + 28 L-Alanine + 62 L-Aspartate + 36 Glycine + 30 L-Asparagine + 39 L-Arginine + 3 L-Tryptophan + 26 L-Phenylalanine + 69 L-Lysine + 18 L-Tyrosine + 23 L-Threonine + L-Cysteine + 55 L-Leucine + 13 L-Histidine + 33 L-Valine + 33 L-Proline + 32 L-Isoleucine | cytoplasm | - | - | -
PAS_chr1-4_0567 folding into c | PAS_chr1-4_0567_peptide -> PAS_chr1-4_0567_folding | cytoplasm | - | - | -
PAS_chr1-4_0567 Misfolding | PAS_chr1-4_0567_folding -> PAS_chr1-4_0567_misfolding | cytoplasm | - | - | -
PAS_chr1-4_0567 Misfolding | PAS_chr1-4_0567_misfolding -> PAS_chr1-4_0567_subunit | cytoplasm | - | - | -
r_PAS_chr1-4_0567_subunit_degradation | 344 H2O + 344 ATP + PAS_chr1-4_0567_subunit -> 344 H+ + 344 Phosphate + 11 L-Glutamine + 15 L-Glutamate + 344 ADP + 7 L-Methionine + 22 L-Serine + 20 L-Alanine + 20 L-Aspartate + 17 Glycine + 11 L-Asparagine + 15 L-Arginine + 3 L-Tryptophan + 6 L-Phenylalanine + 15 L-Lysine + 13 L-Tyrosine + 11 L-Threonine + 2 L-Cysteine + 25 L-Leucine + 7 L-Histidine + 17 L-Valine + 11 L-Proline + 18 L-Isoleucine | cytoplasm | - | - | -
PAS_chr1-4_0589 folding into c | PAS_chr1-4_0589_peptide -> PAS_chr1-4_0589_folding | cytoplasm | - | - | -
PAS_chr1-4_0589 Misfolding | PAS_chr1-4_0589_folding -> PAS_chr1-4_0589_misfolding | cytoplasm | - | - | -
PAS_chr1-4_0589 Misfolding | PAS_chr1-4_0589_misfolding -> PAS_chr1-4_0589_subunit | cytoplasm | - | - | -
r_PAS_chr1-4_0589_subunit_degradation | 341 H2O + 341 ATP + PAS_chr1-4_0589_subunit -> 341 H+ + 341 Phosphate + 11 L-Glutamine + 13 L-Glutamate + 341 ADP + 5 L-Methionine + 22 L-Serine + 26 L-Alanine + 9 L-Aspartate + 29 Glycine + 4 L-Asparagine + 18 L-Arginine + 3 L-Tryptophan + 5 L-Phenylalanine + 20 L-Lysine + 8 L-Tyrosine + 15 L-Threonine + L-Cysteine + 19 L-Leucine + 4 L-Histidine + 18 L-Valine + 15 L-Proline + 19 L-Isoleucine | cytoplasm | - | - | -
PAS_chr1-4_0680 folding into c | PAS_chr1-4_0680_peptide -> PAS_chr1-4_0680_folding | cytoplasm | - | - | -
PAS_chr1-4_0680 Misfolding | PAS_chr1-4_0680_folding -> PAS_chr1-4_0680_misfolding | cytoplasm | - | - | -
PAS_chr1-4_0680 Misfolding | PAS_chr1-4_0680_misfolding -> PAS_chr1-4_0680_subunit | cytoplasm | - | - | -
r_PAS_chr1-4_0680_subunit_degradation | 240 H2O + 240 ATP + PAS_chr1-4_0680_subunit -> 240 H+ + 240 Phosphate + 4 L-Glutamine + 9 L-Glutamate + 240 ADP + 4 L-Methionine + 14 L-Serine + 10 L-Alanine + 6 L-Aspartate + 13 Glycine + 8 L-Asparagine + 12 L-Arginine + 11 L-Phenylalanine + 19 L-Lysine + 8 L-Tyrosine + 9 L-Threonine + L-Cysteine + 8 L-Leucine + 9 L-Histidine + 20 L-Valine + 11 L-Proline + 10 L-Isoleucine | cytoplasm | - | - | -
PAS_chr2-1_0022 folding into c | PAS_chr2-1_0022_peptide -> PAS_chr2-1_0022_folding | cytoplasm | - | - | -
PAS_chr2-1_0022 Misfolding | PAS_chr2-1_0022_folding -> PAS_chr2-1_0022_misfolding | cytoplasm | - | - | -
PAS_chr2-1_0022 Misfolding | PAS_chr2-1_0022_misfolding -> PAS_chr2-1_0022_subunit | cytoplasm | - | - | -
r_PAS_chr2-1_0022_subunit_degradation | 317 H2O + 317 ATP + PAS_chr2-1_0022_subunit -> 317 H+ + 317 Phosphate + 8 L-Glutamine + 19 L-Glutamate + 317 ADP + 4 L-Methionine + 10 L-Serine + 18 L-Alanine + 6 L-Aspartate + 16 Glycine + 14 L-Asparagine + 16 L-Arginine + L-Tryptophan + 10 L-Phenylalanine + 21 L-Lysine + 14 L-Tyrosine + 9 L-Threonine + 2 L-Cysteine + 26 L-Leucine + 4 L-Histidine + 17 L-Valine + 11 L-Proline + 19 L-Isoleucine | cytoplasm | - | - | -
PAS_chr2-1_0086 folding into c | PAS_chr2-1_0086_peptide -> PAS_chr2-1_0086_folding | cytoplasm | - | - | -
PAS_chr2-1_0086 Misfolding | PAS_chr2-1_0086_folding -> PAS_chr2-1_0086_misfolding | cytoplasm | - | - | -
PAS_chr2-1_0086 Misfolding | PAS_chr2-1_0086_misfolding -> PAS_chr2-1_0086_subunit | cytoplasm | - | - | -
r_PAS_chr2-1_0086_subunit_degradation | 205 H2O + 205 ATP + PAS_chr2-1_0086_subunit -> 205 H+ + 205 Phosphate + 8 L-Glutamine + 11 L-Glutamate + 205 ADP + 2 L-Methionine + 14 L-Serine + 19 L-Alanine + 3 L-Aspartate + 9 Glycine + 3 L-Asparagine + 15 L-Arginine + L-Tryptophan + 8 L-Phenylalanine + 28 L-Lysine + L-Tyrosine + 7 L-Threonine + 6 L-Leucine + 4 L-Histidine + 5 L-Valine + 3 L-Proline + 12 L-Isoleucine | cytoplasm | - | - | -
PAS_chr2-1_0087 folding into c | PAS_chr2-1_0087_peptide -> PAS_chr2-1_0087_folding | cytoplasm | - | - | -
PAS_chr2-1_0087 Misfolding | PAS_chr2-1_0087_folding -> PAS_chr2-1_0087_misfolding | cytoplasm | - | - | -
PAS_chr2-1_0087 Misfolding | PAS_chr2-1_0087_misfolding -> PAS_chr2-1_0087_subunit | cytoplasm | - | - | -
r_PAS_chr2-1_0087_subunit_degradation | 139 H2O + 139 ATP + PAS_chr2-1_0087_subunit -> 139 H+ + 139 Phosphate + 3 L-Glutamine + 3 L-Glutamate + 139 ADP + 3 L-Methionine + 9 L-Serine + 8 L-Alanine + 4 L-Aspartate + 10 Glycine + 7 L-Asparagine + 3 L-Arginine + 3 L-Phenylalanine + 12 L-Lysine + 5 L-Tyrosine + 8 L-Threonine + L-Cysteine + 13 L-Leucine + 6 L-Valine + 2 L-Proline + 8 L-Isoleucine | cytoplasm | - | - | -
PAS_chr2-1_0105 folding into c | PAS_chr2-1_0105_peptide -> PAS_chr2-1_0105_folding | cytoplasm | - | - | -
PAS_chr2-1_0105 Misfolding | PAS_chr2-1_0105_folding -> PAS_chr2-1_0105_misfolding | cytoplasm | - | - | -
PAS_chr2-1_0105 Misfolding | PAS_chr2-1_0105_misfolding -> PAS_chr2-1_0105_subunit | cytoplasm | - | - | -
r_PAS_chr2-1_0105_subunit_degradation | 708 H2O + 708 ATP + PAS_chr2-1_0105_subunit -> 708 H+ + 708 Phosphate + 19 L-Glutamine + 35 L-Glutamate + 708 ADP + 6 L-Methionine + 45 L-Serine + 37 L-Alanine + 24 L-Aspartate + 34 Glycine + 25 L-Asparagine + 23 L-Arginine + L-Tryptophan + 12 L-Phenylalanine + 33 L-Lysine + 17 L-Tyrosine + 42 L-Threonine + 9 L-Cysteine + 60 L-Leucine + 8 L-Histidine + 43 L-Valine + 32 L-Proline + 41 L-Isoleucine | cytoplasm | - | - | -
PAS_chr2-1_0122 folding into c | PAS_chr2-1_0122_peptide -> PAS_chr2-1_0122_folding | cytoplasm | - | - | -
PAS_chr2-1_0122 Misfolding | PAS_chr2-1_0122_folding -> PAS_chr2-1_0122_misfolding | cytoplasm | - | - | -
PAS_chr2-1_0122 Misfolding | PAS_chr2-1_0122_misfolding -> PAS_chr2-1_0122_subunit | cytoplasm | - | - | -
r_PAS_chr2-1_0122_subunit_degradation | 344 H2O + 344 ATP + PAS_chr2-1_0122_subunit -> 344 H+ + 344 Phosphate + 7 L-Glutamine + 18 L-Glutamate + 344 ADP + 9 L-Methionine + 18 L-Serine + 27 L-Alanine + 11 L-Aspartate + 26 Glycine + 10 L-Asparagine + 8 L-Arginine + 3 L-Tryptophan + 8 L-Phenylalanine + 17 L-Lysine + 7 L-Tyrosine + 21 L-Threonine + 4 L-Cysteine + 23 L-Leucine + 8 L-Histidine + 21 L-Valine + 7 L-Proline + 13 L-Isoleucine | cytoplasm | - | - | -
PAS_chr2-1_0164 folding into c | PAS_chr2-1_0164_peptide -> PAS_chr2-1_0164_folding | cytoplasm | - | - | -
PAS_chr2-1_0164 Misfolding | PAS_chr2-1_0164_folding -> PAS_chr2-1_0164_misfolding | cytoplasm | - | - | -
PAS_chr2-1_0164 Misfolding | PAS_chr2-1_0164_misfolding -> PAS_chr2-1_0164_subunit | cytoplasm | - | - | -
r_PAS_chr2-1_0164_subunit_degradation | 1285 H2O + 1285 ATP + PAS_chr2-1_0164_subunit -> 1285 H+ + 1285 Phosphate + 41 L-Glutamine + 62 L-Glutamate + 1285 ADP + 19 L-Methionine + 86 L-Serine + 33 L-Alanine + 58 L-Aspartate + 44 Glycine + 59 L-Asparagine + 52 L-Arginine + 10 L-Tryptophan + 67 L-Phenylalanine + 59 L-Lysine + 35 L-Tyrosine + 48 L-Threonine + 8 L-Cysteine + 149 L-Leucine + 16 L-Histidine + 54 L-Valine + 33 L-Proline + 57 L-Isoleucine | cytoplasm | - | - | -
PAS_chr2-1_0188 folding into c | PAS_chr2-1_0188_peptide -> PAS_chr2-1_0188_folding | cytoplasm | - | - | -
PAS_chr2-1_0188 Misfolding | PAS_chr2-1_0188_folding -> PAS_chr2-1_0188_misfolding | cytoplasm | - | - | -
PAS_chr2-1_0188 Misfolding | PAS_chr2-1_0188_misfolding -> PAS_chr2-1_0188_subunit | cytoplasm | - | - | -
r_PAS_chr2-1_0188_subunit_degradation | 325 H2O + 325 ATP + PAS_chr2-1_0188_subunit -> 325 H+ + 325 Phosphate + 9 L-Glutamine + 18 L-Glutamate + 325 ADP + 6 L-Methionine + 21 L-Serine + 19 L-Alanine + 12 L-Aspartate + 22 Glycine + 15 L-Asparagine + 10 L-Arginine + 2 L-Tryptophan + 8 L-Phenylalanine + 16 L-Lysine + 9 L-Tyrosine + 15 L-Threonine + 25 L-Leucine + 4 L-Histidine + 16 L-Valine + 10 L-Proline + 14 L-Isoleucine | cytoplasm | - | - | -
PAS_chr2-1_0222 folding into c | PAS_chr2-1_0222_peptide -> PAS_chr2-1_0222_folding | cytoplasm | - | - | -
PAS_chr2-1_0222 Misfolding | PAS_chr2-1_0222_folding -> PAS_chr2-1_0222_misfolding | cytoplasm | - | - | -
PAS_chr2-1_0222 Misfolding | PAS_chr2-1_0222_misfolding -> PAS_chr2-1_0222_subunit | cytoplasm | - | - | -
r_PAS_chr2-1_0222_subunit_degradation | 991 H2O + 991 ATP + PAS_chr2-1_0222_subunit -> 991 H+ + 991 Phosphate + 23 L-Glutamine + 38 L-Glutamate + 991 ADP + 16 L-Methionine + 73 L-Serine + 35 L-Alanine + 52 L-Aspartate + 41 Glycine + 42 L-Asparagine + 30 L-Arginine + 12 L-Tryptophan + 37 L-Phenylalanine + 52 L-Lysine + 18 L-Tyrosine + 49 L-Threonine + 2 L-Cysteine + 80 L-Leucine + 17 L-Histidine + 80 L-Valine + 24 L-Proline + 43 L-Isoleucine | cytoplasm | - | - | -
PAS_chr2-1_0267 folding into c | PAS_chr2-1_0267_peptide -> PAS_chr2-1_0267_folding | cytoplasm | - | - | -
PAS_chr2-1_0267 Misfolding | PAS_chr2-1_0267_folding -> PAS_chr2-1_0267_misfolding | cytoplasm | - | - | -
PAS_chr2-1_0267 Misfolding | PAS_chr2-1_0267_misfolding -> PAS_chr2-1_0267_subunit | cytoplasm | - | - | -
r_PAS_chr2-1_0267_subunit_degradation | 1140 H2O + 1140 ATP + PAS_chr2-1_0267_subunit -> 1140 H+ + 1140 Phosphate + 29 L-Glutamine + 56 L-Glutamate + 1140 ADP + 12 L-Methionine + 80 L-Serine + 56 L-Alanine + 62 L-Aspartate + 56 Glycine + 39 L-Asparagine + 50 L-Arginine + 13 L-Tryptophan + 56 L-Phenylalanine + 43 L-Lysine + 27 L-Tyrosine + 44 L-Threonine + 9 L-Cysteine + 79 L-Leucine + 20 L-Histidine + 68 L-Valine + 25 L-Proline + 54 L-Isoleucine | cytoplasm | - | - | -
PAS_chr2-1_0291 folding into c | PAS_chr2-1_0291_peptide -> PAS_chr2-1_0291_folding | cytoplasm | - | - | -
PAS_chr2-1_0291 Misfolding | PAS_chr2-1_0291_folding -> PAS_chr2-1_0291_misfolding | cytoplasm | - | - | -
PAS_chr2-1_0291 Misfolding | PAS_chr2-1_0291_misfolding -> PAS_chr2-1_0291_subunit | cytoplasm | - | - | -
r_PAS_chr2-1_0291_subunit_degradation | 360 H2O + 360 ATP + PAS_chr2-1_0291_subunit -> 360 H+ + 360 Phosphate + 15 L-Glutamine + 18 L-Glutamate + 360 ADP + 5 L-Methionine + 18 L-Serine + 28 L-Alanine + 25 L-Aspartate + 21 Glycine + 13 L-Asparagine + 14 L-Arginine + L-Tryptophan + 7 L-Phenylalanine + 12 L-Lysine + 9 L-Tyrosine + 18 L-Threonine + 30 L-Leucine + 5 L-Histidine + 20 L-Valine + 9 L-Proline + 10 L-Isoleucine | cytoplasm | - | - | -
PAS_chr2-1_0362 folding into c | PAS_chr2-1_0362_peptide -> PAS_chr2-1_0362_folding | cytoplasm | - | - | -
PAS_chr2-1_0362 Misfolding | PAS_chr2-1_0362_folding -> PAS_chr2-1_0362_misfolding | cytoplasm | - | - | -
PAS_chr2-1_0362 Misfolding | PAS_chr2-1_0362_misfolding -> PAS_chr2-1_0362_subunit | cytoplasm | - | - | -
r_PAS_chr2-1_0362_subunit_degradation | 154 H2O + 154 ATP + PAS_chr2-1_0362_subunit -> 154 H+ + 154 Phosphate + 2 L-Glutamine + 5 L-Glutamate + 154 ADP + 3 L-Methionine + 7 L-Serine + 14 L-Alanine + 4 L-Aspartate + 3 Glycine + 7 L-Asparagine + 19 L-Arginine + 2 L-Phenylalanine + 12 L-Lysine + 4 L-Tyrosine + 2 L-Threonine + 5 L-Cysteine + 6 L-Leucine + 3 L-Histidine + 11 L-Valine + 6 L-Proline + 5 L-Isoleucine | cytoplasm | - | - | -
PAS_chr2-1_0380 folding into c | PAS_chr2-1_0380_peptide -> PAS_chr2-1_0380_folding | cytoplasm | - | - | -
PAS_chr2-1_0380 Misfolding | PAS_chr2-1_0380_folding -> PAS_chr2-1_0380_misfolding | cytoplasm | - | - | -
PAS_chr2-1_0380 Misfolding | PAS_chr2-1_0380_misfolding -> PAS_chr2-1_0380_subunit | cytoplasm | - | - | -
r_PAS_chr2-1_0380_subunit_degradation | 657 H2O + 657 ATP + PAS_chr2-1_0380_subunit -> 657 H+ + 657 Phosphate + 21 L-Glutamine + 42 L-Glutamate + 657 ADP + 12 L-Methionine + 29 L-Serine + 37 L-Alanine + 39 L-Aspartate + 19 Glycine + 25 L-Asparagine + 30 L-Arginine + 4 L-Tryptophan + 19 L-Phenylalanine + 29 L-Lysine + 13 L-Tyrosine + 27 L-Threonine + 13 L-Cysteine + 47 L-Leucine + 12 L-Histidine + 38 L-Valine + 21 L-Proline + 30 L-Isoleucine | cytoplasm | - | - | -
PAS_chr2-1_0410 folding into c | PAS_chr2-1_0410_peptide -> PAS_chr2-1_0410_folding | cytoplasm | - | - | -
PAS_chr2-1_0410 Misfolding | PAS_chr2-1_0410_folding -> PAS_chr2-1_0410_misfolding | cytoplasm | - | - | -
PAS_chr2-1_0410 Misfolding | PAS_chr2-1_0410_misfolding -> PAS_chr2-1_0410_subunit | cytoplasm | - | - | -
r_PAS_chr2-1_0410_subunit_degradation | 377 H2O + 377 ATP + PAS_chr2-1_0410_subunit -> 377 H+ + 377 Phosphate + 13 L-Glutamine + 19 L-Glutamate + 377 ADP + 11 L-Methionine + 27 L-Serine + 20 L-Alanine + 13 L-Aspartate + 6 Glycine + 17 L-Asparagine + 11 L-Arginine + 4 L-Tryptophan + 9 L-Phenylalanine + 33 L-Lysine + 5 L-Tyrosine + 15 L-Threonine + 5 L-Cysteine + 25 L-Leucine + 5 L-Histidine + 16 L-Valine + 16 L-Proline + 21 L-Isoleucine | cytoplasm | - | - | -
PAS_chr2-1_0482 folding into c | PAS_chr2-1_0482_peptide -> PAS_chr2-1_0482_folding | cytoplasm | - | - | -
PAS_chr2-1_0482 Misfolding | PAS_chr2-1_0482_folding -> PAS_chr2-1_0482_misfolding | cytoplasm | - | - | -
PAS_chr2-1_0482 Misfolding | PAS_chr2-1_0482_misfolding -> PAS_chr2-1_0482_subunit | cytoplasm | - | - | -
r_PAS_chr2-1_0482_subunit_degradation | 169 H2O + 169 ATP + PAS_chr2-1_0482_subunit -> 169 H+ + 169 Phosphate + 4 L-Glutamine + 6 L-Glutamate + 169 ADP + 4 L-Methionine + 6 L-Serine + 8 L-Alanine + 6 L-Aspartate + 11 Glycine + 8 L-Asparagine + 9 L-Arginine + L-Tryptophan + 7 L-Phenylalanine + 10 L-Lysine + 2 L-Tyrosine + 7 L-Threonine + L-Cysteine + 10 L-Leucine + 4 L-Histidine + 11 L-Valine + 3 L-Proline + 13 L-Isoleucine | cytoplasm | - | - | -
PAS_chr2-1_0483 folding into c | PAS_chr2-1_0483_peptide -> PAS_chr2-1_0483_folding | cytoplasm | - | - | -
PAS_chr2-1_0483 Misfolding | PAS_chr2-1_0483_folding -> PAS_chr2-1_0483_misfolding | cytoplasm | - | - | -
PAS_chr2-1_0483 Misfolding | PAS_chr2-1_0483_misfolding -> PAS_chr2-1_0483_subunit | cytoplasm | - | - | -
r_PAS_chr2-1_0483_subunit_degradation | 66 H2O + 66 ATP + PAS_chr2-1_0483_subunit -> 66 H+ + 66 Phosphate + 4 L-Glutamine + 66 ADP + 2 L-Methionine + L-Serine + 2 L-Alanine + 2 Glycine + 5 L-Asparagine + 7 L-Arginine + 2 L-Tryptophan + L-Phenylalanine + 10 L-Lysine + L-Tyrosine + 4 L-Threonine + 5 L-Leucine + L-Histidine + L-Valine + 3 L-Proline + L-Isoleucine | cytoplasm | - | - | -
PAS_chr2-1_0486 folding into c | PAS_chr2-1_0486_peptide -> PAS_chr2-1_0486_folding | cytoplasm | - | - | -
PAS_chr2-1_0486 Misfolding | PAS_chr2-1_0486_folding -> PAS_chr2-1_0486_misfolding | cytoplasm | - | - | -
PAS_chr2-1_0486 Misfolding | PAS_chr2-1_0486_misfolding -> PAS_chr2-1_0486_subunit | cytoplasm | - | - | -
r_PAS_chr2-1_0486_subunit_degradation | 166 H2O + 166 ATP + PAS_chr2-1_0486_subunit -> 166 H+ + 166 Phosphate + 7 L-Glutamine + 6 L-Glutamate + 166 ADP + 2 L-Methionine + 9 L-Serine + 4 L-Alanine + 7 L-Aspartate + 7 Glycine + 5 L-Asparagine + 10 L-Arginine + 2 L-Phenylalanine + 17 L-Lysine + 3 L-Tyrosine + 8 L-Threonine + 5 L-Cysteine + 14 L-Leucine + 2 L-Histidine + 6 L-Valine + 6 L-Proline + 9 L-Isoleucine | cytoplasm | - | - | -
PAS_chr2-1_0584 folding into c | PAS_chr2-1_0584_peptide -> PAS_chr2-1_0584_folding | cytoplasm | - | - | -
PAS_chr2-1_0584 Misfolding | PAS_chr2-1_0584_folding -> PAS_chr2-1_0584_misfolding | cytoplasm | - | - | -
PAS_chr2-1_0584 Misfolding | PAS_chr2-1_0584_misfolding -> PAS_chr2-1_0584_subunit | cytoplasm | - | - | -
r_PAS_chr2-1_0584_subunit_degradation | 201 H2O + 201 ATP + PAS_chr2-1_0584_subunit -> 201 H+ + 201 Phosphate + 4 L-Glutamine + 5 L-Glutamate + 201 ADP + 3 L-Methionine + 8 L-Serine + 9 L-Alanine + 4 L-Aspartate + 10 Glycine + 7 L-Asparagine + 11 L-Arginine + L-Tryptophan + 8 L-Phenylalanine + 21 L-Lysine + 5 L-Tyrosine + 13 L-Threonine + 2 L-Cysteine + 7 L-Leucine + 6 L-Histidine + 14 L-Valine + 8 L-Proline + 10 L-Isoleucine | cytoplasm | - | - | -
PAS_chr2-1_0597 folding into c | PAS_chr2-1_0597_peptide -> PAS_chr2-1_0597_folding | cytoplasm | - | - | -
PAS_chr2-1_0597 Misfolding | PAS_chr2-1_0597_folding -> PAS_chr2-1_0597_misfolding | cytoplasm | - | - | -
PAS_chr2-1_0597 Misfolding | PAS_chr2-1_0597_misfolding -> PAS_chr2-1_0597_subunit | cytoplasm | - | - | -
r_PAS_chr2-1_0597_subunit_degradation | 167 H2O + 167 ATP + PAS_chr2-1_0597_subunit -> 167 H+ + 167 Phosphate + 3 L-Glutamine + 16 L-Glutamate + 167 ADP + 3 L-Methionine + 8 L-Serine + 6 L-Alanine + 10 L-Aspartate + 9 Glycine + 5 L-Asparagine + 2 L-Arginine + 3 L-Tryptophan + 8 L-Phenylalanine + 14 L-Lysine + L-Tyrosine + 11 L-Threonine + 2 L-Cysteine + 9 L-Leucine + L-Histidine + 7 L-Valine + 4 L-Proline + 8 L-Isoleucine | cytoplasm | - | - | -
PAS_chr2-1_0634 folding into c | PAS_chr2-1_0634_peptide -> PAS_chr2-1_0634_folding | cytoplasm | - | - | -
PAS_chr2-1_0634 Misfolding | PAS_chr2-1_0634_folding -> PAS_chr2-1_0634_misfolding | cytoplasm | - | - | -
PAS_chr2-1_0634 Misfolding | PAS_chr2-1_0634_misfolding -> PAS_chr2-1_0634_subunit | cytoplasm | - | - | -
r_PAS_chr2-1_0634_subunit_degradation | 106 H2O + 106 ATP + PAS_chr2-1_0634_subunit -> 106 H+ + 106 Phosphate + 4 L-Glutamine + 3 L-Glutamate + 106 ADP + 3 L-Methionine + 5 L-Serine + 7 L-Alanine + 3 L-Aspartate + 4 Glycine + L-Asparagine + 3 L-Arginine + 4 L-Phenylalanine + 7 L-Lysine + L-Tyrosine + 9 L-Threonine + 6 L-Cysteine + 7 L-Leucine + 3 L-Histidine + 7 L-Valine + 5 L-Proline + L-Isoleucine | cytoplasm | - | - | -
PAS_chr2-1_0656 folding into c | PAS_chr2-1_0656_peptide -> PAS_chr2-1_0656_folding | cytoplasm | - | - | -
PAS_chr2-1_0656 Misfolding | PAS_chr2-1_0656_folding -> PAS_chr2-1_0656_misfolding | cytoplasm | - | - | -
PAS_chr2-1_0656 Misfolding | PAS_chr2-1_0656_misfolding -> PAS_chr2-1_0656_subunit | cytoplasm | - | - | -
r_PAS_chr2-1_0656_subunit_degradation | 1249 H2O + 1249 ATP + PAS_chr2-1_0656_subunit -> 1249 H+ + 1249 Phosphate + 39 L-Glutamine + 69 L-Glutamate + 1249 ADP + 13 L-Methionine + 77 L-Serine + 81 L-Alanine + 57 L-Aspartate + 46 Glycine + 49 L-Asparagine + 31 L-Arginine + 5 L-Tryptophan + 40 L-Phenylalanine + 61 L-Lysine + 30 L-Tyrosine + 67 L-Threonine + 10 L-Cysteine + 109 L-Leucine + 18 L-Histidine + 69 L-Valine + 32 L-Proline + 59 L-Isoleucine | cytoplasm | - | - | -
PAS_chr2-1_0658 folding into c | PAS_chr2-1_0658_peptide -> PAS_chr2-1_0658_folding | cytoplasm | - | - | -
PAS_chr2-1_0658 Misfolding | PAS_chr2-1_0658_folding -> PAS_chr2-1_0658_misfolding | cytoplasm | - | - | -
PAS_chr2-1_0658 Misfolding | PAS_chr2-1_0658_misfolding -> PAS_chr2-1_0658_subunit | cytoplasm | - | - | -
r_PAS_chr2-1_0658_subunit_degradation | 265 H2O + 265 ATP + PAS_chr2-1_0658_subunit -> 265 H+ + 265 Phosphate + 8 L-Glutamine + 6 L-Glutamate + 265 ADP + 4 L-Methionine + 14 L-Serine + 8 L-Alanine + 5 L-Aspartate + 14 Glycine + 11 L-Asparagine + 27 L-Arginine + 5 L-Tryptophan + 6 L-Phenylalanine + 24 L-Lysine + 11 L-Tyrosine + 11 L-Threonine + L-Cysteine + 11 L-Leucine + 7 L-Histidine + 15 L-Valine + 7 L-Proline + 10 L-Isoleucine | cytoplasm | - | - | -
PAS_chr2-1_0728 folding into c | PAS_chr2-1_0728_peptide -> PAS_chr2-1_0728_folding | cytoplasm | - | - | -
PAS_chr2-1_0728 Misfolding | PAS_chr2-1_0728_folding -> PAS_chr2-1_0728_misfolding | cytoplasm | - | - | -
PAS_chr2-1_0728 Misfolding | PAS_chr2-1_0728_misfolding -> PAS_chr2-1_0728_subunit | cytoplasm | - | - | -
r_PAS_chr2-1_0728_subunit_degradation | 193 H2O + 193 ATP + PAS_chr2-1_0728_subunit -> 193 H+ + 193 Phosphate + 5 L-Glutamine + 6 L-Glutamate + 193 ADP + 4 L-Methionine + 10 L-Serine + 12 L-Alanine + 3 L-Aspartate + 18 Glycine + 7 L-Asparagine + 14 L-Arginine + 2 L-Tryptophan + 4 L-Phenylalanine + 13 L-Lysine + 4 L-Tyrosine + 4 L-Threonine + 8 L-Leucine + 8 L-Histidine + 13 L-Valine + 7 L-Proline + 8 L-Isoleucine | cytoplasm | - | - | -
PAS_chr2-1_0779 folding into c | PAS_chr2-1_0779_peptide -> PAS_chr2-1_0779_folding | cytoplasm | - | - | -
PAS_chr2-1_0779 Misfolding | PAS_chr2-1_0779_folding -> PAS_chr2-1_0779_misfolding | cytoplasm | - | - | -
PAS_chr2-1_0779 Misfolding | PAS_chr2-1_0779_misfolding -> PAS_chr2-1_0779_subunit | cytoplasm | - | - | -
r_PAS_chr2-1_0779_subunit_degradation | 176 H2O + 176 ATP + PAS_chr2-1_0779_subunit -> 176 H+ + 176 Phosphate + 6 L-Glutamine + 10 L-Glutamate + 176 ADP + 3 L-Methionine + 8 L-Serine + 9 L-Alanine + 6 L-Aspartate + 5 Glycine + 5 L-Asparagine + 16 L-Arginine + 3 L-Phenylalanine + 12 L-Lysine + 4 L-Tyrosine + 10 L-Threonine + 15 L-Leucine + 2 L-Histidine + 11 L-Valine + 6 L-Proline + 6 L-Isoleucine | cytoplasm | - | - | -
PAS_chr2-1_0783 folding into c | PAS_chr2-1_0783_peptide -> PAS_chr2-1_0783_folding | cytoplasm | - | - | -
PAS_chr2-1_0783 Misfolding | PAS_chr2-1_0783_folding -> PAS_chr2-1_0783_misfolding | cytoplasm | - | - | -
PAS_chr2-1_0783 Misfolding | PAS_chr2-1_0783_misfolding -> PAS_chr2-1_0783_subunit | cytoplasm | - | - | -
r_PAS_chr2-1_0783_subunit_degradation | 198 H2O + 198 ATP + PAS_chr2-1_0783_subunit -> 198 H+ + 198 Phosphate + 7 L-Glutamine + 7 L-Glutamate + 198 ADP + 4 L-Methionine + 7 L-Serine + 9 L-Alanine + 8 L-Aspartate + 10 Glycine + 10 L-Asparagine + 17 L-Arginine + 2 L-Tryptophan + 3 L-Phenylalanine + 12 L-Lysine + 5 L-Tyrosine + 11 L-Threonine + L-Cysteine + 14 L-Leucine + 5 L-Histidine + 10 L-Valine + 2 L-Proline + 10 L-Isoleucine | cytoplasm | - | - | -
PAS_chr2-2_0054 folding into c | PAS_chr2-2_0054_peptide -> PAS_chr2-2_0054_folding | cytoplasm | - | - | -
PAS_chr2-2_0054 Misfolding | PAS_chr2-2_0054_folding -> PAS_chr2-2_0054_misfolding | cytoplasm | - | - | -
PAS_chr2-2_0054 Misfolding | PAS_chr2-2_0054_misfolding -> PAS_chr2-2_0054_subunit | cytoplasm | - | - | -
r_PAS_chr2-2_0054_subunit_degradation | 288 H2O + 288 ATP + PAS_chr2-2_0054_subunit -> 288 H+ + 288 Phosphate + 9 L-Glutamine + 10 L-Glutamate + 288 ADP + 5 L-Methionine + 12 L-Serine + 18 L-Alanine + 12 L-Aspartate + 15 Glycine + 9 L-Asparagine + 23 L-Arginine + 2 L-Tryptophan + 7 L-Phenylalanine + 19 L-Lysine + 11 L-Tyrosine + 6 L-Threonine + 5 L-Cysteine + 16 L-Leucine + 5 L-Histidine + 11 L-Valine + 12 L-Proline + 16 L-Isoleucine | cytoplasm | - | - | -
PAS_chr2-2_0073 folding into c | PAS_chr2-2_0073_peptide -> PAS_chr2-2_0073_folding | cytoplasm | - | - | -
PAS_chr2-2_0073 Misfolding | PAS_chr2-2_0073_folding -> PAS_chr2-2_0073_misfolding | cytoplasm | - | - | -
PAS_chr2-2_0073 Misfolding | PAS_chr2-2_0073_misfolding -> PAS_chr2-2_0073_subunit | cytoplasm | - | - | -
r_PAS_chr2-2_0073_subunit_degradation | 266 H2O + 266 ATP + PAS_chr2-2_0073_subunit -> 266 H+ + 266 Phosphate + 6 L-Glutamine + 10 L-Glutamate + 266 ADP + 5 L-Methionine + 16 L-Serine + 16 L-Alanine + 14 L-Aspartate + 17 Glycine + 13 L-Asparagine + 8 L-Arginine + L-Tryptophan + 13 L-Phenylalanine + 11 L-Lysine + 8 L-Tyrosine + 11 L-Threonine + 5 L-Cysteine + 18 L-Leucine + L-Histidine + 13 L-Valine + 7 L-Proline + 13 L-Isoleucine | cytoplasm | - | - | -
PAS_chr2-2_0106 folding into c | PAS_chr2-2_0106_peptide -> PAS_chr2-2_0106_folding | cytoplasm | - | - | -
PAS_chr2-2_0106 Misfolding | PAS_chr2-2_0106_folding -> PAS_chr2-2_0106_misfolding | cytoplasm | - | - | -
PAS_chr2-2_0106 Misfolding | PAS_chr2-2_0106_misfolding -> PAS_chr2-2_0106_subunit | cytoplasm | - | - | -
r_PAS_chr2-2_0106_subunit_degradation | 348 H2O + 348 ATP + PAS_chr2-2_0106_subunit -> 348 H+ + 348 Phosphate + 6 L-Glutamine + 19 L-Glutamate + 348 ADP + 5 L-Methionine + 26 L-Serine + 12 L-Alanine + 18 L-Aspartate + 9 Glycine + 9 L-Asparagine + 12 L-Arginine + 9 L-Phenylalanine + 33 L-Lysine + 9 L-Tyrosine + 15 L-Threonine + L-Cysteine + 24 L-Leucine + 6 L-Histidine + 13 L-Valine + 17 L-Proline + 26 L-Isoleucine | cytoplasm | - | - | -
PAS_chr2-2_0109 folding into c | PAS_chr2-2_0109_peptide -> PAS_chr2-2_0109_folding | cytoplasm | - | - | -
PAS_chr2-2_0109 Misfolding | PAS_chr2-2_0109_folding -> PAS_chr2-2_0109_misfolding | cytoplasm | - | - | -
PAS_chr2-2_0109 Misfolding | PAS_chr2-2_0109_misfolding -> PAS_chr2-2_0109_subunit | cytoplasm | - | - | -
r_PAS_chr2-2_0109_subunit_degradation | 221 H2O + 221 ATP + PAS_chr2-2_0109_subunit -> 221 H+ + 221 Phosphate + 9 L-Glutamine + 11 L-Glutamate + 221 ADP + 2 L-Methionine + 15 L-Serine + 19 L-Alanine + 8 L-Aspartate + 8 Glycine + 10 L-Asparagine + 15 L-Arginine + 2 L-Tryptophan + 6 L-Phenylalanine + 13 L-Lysine + 4 L-Tyrosine + 7 L-Threonine + L-Cysteine + 12 L-Leucine + 4 L-Histidine + 6 L-Valine + 8 L-Proline + 11 L-Isoleucine | cytoplasm | - | - | -
PAS_chr2-2_0229 folding into c | PAS_chr2-2_0229_peptide -> PAS_chr2-2_0229_folding | cytoplasm | - | - | -
PAS_chr2-2_0229 Misfolding | PAS_chr2-2_0229_folding -> PAS_chr2-2_0229_misfolding | cytoplasm | - | - | -
PAS_chr2-2_0229 Misfolding | PAS_chr2-2_0229_misfolding -> PAS_chr2-2_0229_subunit | cytoplasm | - | - | -